Folate biosynthesis in an organism or community that the file does not name
Subsystem of 1496.5981.PATRIC.KEGGprot.bhi (csbl/cdifficile_diet_interactions), a genome-scale metabolic model of an organism or community that the file does not name. It holds 12 reactions and 18 genes.
The model file names no subsystems; reactions are grouped by the subsystem or pathway that their identifiers have in BiGG, VMH, KEGG or MetaCyc, so a group may be only a fragment of its pathway.
The model names genes by KEGG entries, such as cdf:CD630_14450. These are probably homologs, not this organism's own genes.

1. Aminodeoxychorismate Synthase, EC 2.6.1.85
   Chorismate + L-Glutamine <-> L-Glutamate + ADC  (cytosol)
   Genes: cdf:CD630_14450 or cdc:CD196_1318

2. 7,8-dihydrofolate synthetase, EC 6.3.2.12, 6.3.2.17
   ATP + L-Glutamate + Dihydropteroate -> ADP + Phosphate + H+ + Dihydrofolate  (cytosol)
   Genes: cdf:CD630_32530 or erm:EYR00_09860

3. Aminodeoxychorismate Lyase, EC 4.1.3.38
   ADC -> Pyruvate + H+ + ABEE  (cytosol)
   Genes: cst:CLOST_1762 or cdf:CD630_14470

4. (2-amino-4-hydroxy-7,8-dihydropteridin-6-yl)methyl-diphosphate:4-aminobenzoate 2-amino-4-hydroxydihydropteridine-6-methenyltransferase, EC 2.5.1.15
   ABEE + 2-Amino-4-hydroxy-6-hydroxymethyl-7-8-dihydropteridinediphosphate -> Dihydropteroate + PPi  (cytosol)
   Genes: pdc:CDIF630_01614

5. Gtp 8,9-Hydrolase, EC 3.5.4.16
   H2O + GTP -> Formamidopyrimidine nucleoside triphosphate + H+  (cytosol)
   Genes: cdf:CD630_14490 or fva:FV113G1_34140 or cpin:CPIN18020_0585

6. Formamidopyrimidine Nucleoside Triphosphate Amidohydrolase, EC 3.5.4.16
   H2O + Formamidopyrimidine nucleoside triphosphate <-> 2,5-Diaminopyrimidine nucleoside triphosphate + Formate + H+  (cytosol)
   Genes: cdf:CD630_14490 or fva:FV113G1_34140 or cpin:CPIN18020_0585

7. 2,5-Diaminopyrimidine Nucleoside Triphosphate Mutase, EC 3.5.4.16
   2,5-Diaminopyrimidine nucleoside triphosphate <-> 2,5-Diamino-6-(5'-triphosphoryl-3',4'-trihydroxy-2'-oxopentyl)- amino-4-oxopyrimidine  (cytosol)
   Genes: cdf:CD630_14490 or fva:FV113G1_34140 or cpin:CPIN18020_0585

8. 2-Amino-4-Hydroxy-6-(Erythro-1,2,3-Trihydroxypropyl) Dihydropteridine Triphosphate Hydrolase, EC 3.5.4.16
   2,5-Diamino-6-(5'-triphosphoryl-3',4'-trihydroxy-2'-oxopentyl)- amino-4-oxopyrimidine -> 7,8-Dihydroneopterin 3'-triphosphate + H2O  (cytosol)
   Genes: cdf:CD630_14490 or fva:FV113G1_34140 or cpin:CPIN18020_0585

9. 2-Amino-4-Hydroxy-6-(Erythro-1,2,3-Trihydroxypropyl) Dihydropteridine Triphosphate Phosphohydrolase (Alkaline Optimum), EC 3.1.3.1
   3 H2O + 7,8-Dihydroneopterin 3'-triphosphate -> Dihydroneopterin + 3 Phosphate + 2 H+  (cytosol)
   Genes: pmo:Pmob_1448 or llm:llmg_1854

10. Dihydroneopterin Aldolase, EC 4.1.2.25
   Dihydroneopterin <-> 6-hydroxymethyl dihydropterin + Glycolaldehyde  (cytosol)
   Genes: cdc:CD196_1323

11. 2-amino-4-hydroxy-6-hydroxymethyldihydropteridine diphosphokinase, EC 2.7.6.3
   ATP + 6-hydroxymethyl dihydropterin <-> AMP + 2 H+ + 2-Amino-4-hydroxy-6-hydroxymethyl-7-8-dihydropteridinediphosphate  (cytosol)
   Genes: cdf:CD630_14520

12. Molybdenum Cofactor Biosynthesis Protein 1, EC 4.1.99.18
   H2O + GTP -> 8-amino-2,12,12-trihydroxy-4,4a,5a,6,9,10,11,11a,12,12a-decahydro-[1,3,2]dioxaphosphinino[4',5':5,6]pyrano[3,2-g]pteridine 2-oxide + PPi + H+  (cytosol)
   Genes: mpz:Marpi_1498 or mev:Metev_1605 or fva:FV113G1_14010 or cdf:CD630_17130